De Novo Triacylglycerol Biosynthesis TG(24:1(15Z)/22:5(4Z,7Z,10Z,13Z,16Z)/18:3(9Z,12Z,15Z)) (SMP0172838)

Organism: Rattus norvegicus
Category: Metabolite Pathway / Metabolic
Propagated by homology from SMP0024044

Reactions among these elements
1. Dihydroxyacetone phosphate + NADH => Glycerol 3-phosphate + NAD; enzyme: Glycerol-3-phosphate dehydrogenase [NAD(+)], cytoplasmic
2. Nervonoyl-CoA + Glycerol 3-phosphate => Coenzyme A + LysoPA(24:1(15Z)/0:0); enzyme: Glycerol-3-phosphate acyltransferase (Gpat2)
3. LysoPA(24:1(15Z)/0:0) + Osbondoyl-CoA => Coenzyme A + PA(24:1(15Z)/22:5(4Z,7Z,10Z,13Z,16Z)); enzyme: 1-Acyl-sn-glycerol-3-phosphate acyltransferase
4. PA(24:1(15Z)/22:5(4Z,7Z,10Z,13Z,16Z)) + Water => DG(24:1(15Z)/22:5(4Z,7Z,10Z,13Z,16Z)/0:0) + Phosphate; enzyme: Phosphatidate phosphatase
5. DG(24:1(15Z)/22:5(4Z,7Z,10Z,13Z,16Z)/0:0) + α-Linolenoyl-CoA => TG(24:1(15Z)/22:5(4Z,7Z,10Z,13Z,16Z)/18:3(9Z,12Z,15Z)) + Coenzyme A; enzyme: Diacylglycerol O-acyltransferase

Proteins
Glycerol-3-phosphate dehydrogenase [NAD(+)], cytoplasmic (Gpd1, Q5I0F4)

Metabolites
Coenzyme A; DG(24:1(15Z)/22:5(4Z,7Z,10Z,13Z,16Z)/0:0); Dihydroxyacetone phosphate; Glycerol 3-phosphate; Hydrogen Ion; LysoPA(24:1(15Z)/0:0); NAD; NADH; Nervonoyl-CoA; Osbondoyl-CoA; PA(24:1(15Z)/22:5(4Z,7Z,10Z,13Z,16Z)); Phosphate; TG(24:1(15Z)/22:5(4Z,7Z,10Z,13Z,16Z)/18:3(9Z,12Z,15Z)); Water; α-Linolenoyl-CoA

Description
A triglyceride (TG, triacylglycerol, TAG, or triacylglyceride) is an ester derived from glycerol and three fatty acids. Triglycerides are the main constituents of body fat in humans and other animals, as well as vegetable fat. They are also present in the blood to enable the bidirectional transference of adipose fat and blood glucose from the liver, and are a major component of human skin oils. (Wikipedia) De novo biosynthesis of triglycerides is also known as the phosphatidic acid pathway, and it is mainly associated with the liver and adipose tissue. All membrane-localized enzymes are coloured dark green in the image. First, dihydroxyacetone phosphate (or glycerone phosphate) from glycolysis is used by the cytosolic enzyme glycerol-3-phosphate dehydrogenase [NAD(+)] to synthesize sn-glycerol 3-phosphate. Second, the mitochondrial outer membrane enzyme glycerol-3-phosphate acyltransferase esterifies an acyl-group to the sn-1 position of sn-glycerol 3-phosphate to form 1-acyl-sn-glycerol 3-phosphate (lysophosphatidic acid or LPA). The next three steps are localized to the endoplasmic reticulum membrane. The enzyme 1-acyl-sn-glycerol-3-phosphate acyltransferase converts LPA into phosphatidic acid (1,2-diacyl-sn-glycerol 3-phosphate) by esterifying an acyl-group to the sn-2 position of the glycerol backbone. Next, magnesium-dependent phosphatidate phosphatase catalyzes the conversion of phosphatidic acid into diacylglycerol. Last, the enzyme diacylglycerol O-acyltransferase synthesizes triacylglycerol from diacylglycerol and a fatty acyl-CoA.

References
PMID 15057822, PMID 22673903